Valine, leucine and isoleucine degradation in Vibrio mimicus MB451
Subsystem of 675806.3 (emmamglass/ProbioticsAndWomensHealth), a genome-scale metabolic model of Vibrio mimicus MB451. It holds 14 reactions and 12 genes.
The model file names no subsystems; reactions are grouped by the subsystem or pathway that their identifiers have in BiGG, VMH, KEGG or MetaCyc, so a group may be only a fragment of its pathway.
The model names genes by KEGG entries, such as vmi:AL543_01345. These are probably homologs, not this organism's own genes.

reaction | equation | compartment | EC | gene rule | PMID
rxn35544_c: 3-Hydroxy-2-methylpropanoate:NAD+ oxidoreductase | (2R)-3-hydroxy-2-methylpropanoate + NAD <=> (2S)-2-methyl-3-oxopropanoate + NADH + H+ | cytosol | 1.1.1.31, 1.1.1.35 | vmi:AL543_01345 or vmi:AL543_09430 or vmi:AL543_14355 or nen:NCHU2750_39990 | -
rxn35545_c: (2S,3S)-3-hydroxy-2-methylbutanoyl-CoA:NAD+ oxidoreductase | 2-methyl-3-hydroxy-butyryl-CoA + NAD <=> 2-Methylacetoacetyl-CoA + NADH + H+ | cytosol | 1.1.1.178, 1.1.1.35 | vmi:AL543_09430 or vmi:AL543_14355 | -
rxn33120_c: Acetyl-Coa C-Acyltransferase | CoA + 2-Methylacetoacetyl-CoA <=> Acetyl-CoA + Propionyl-CoA | cytosol | 2.3.1.16, 2.3.1.9 | vmi:AL543_14350 or vmi:AL543_09435 | -
rxn02949_c: (S)-3-Hydroxyisobutyryl-CoA hydro-lyase | Methacrylyl-CoA + H2O <=> (S)-3-Hydroxyisobutyryl-CoA | cytosol | 4.2.1.17 | vmi:AL543_09430 or vmi:AL543_14355 or dex:HWD60_13890 | -
rxn35541_c: Enoyl-Coa Hydratase, 3-Hydroxyisovaleryl-Coa Forming | Dimethylacryloyl-CoA + H2O <=> 3-Hydroxyisovaleryl-CoA | cytosol | 4.2.1.17 | vmi:AL543_09430 or vmi:AL543_14355 or dex:HWD60_13890 | -
rxn37861_c: Unsaturated Acyl-Coa Hydratase | 2-methyl-3-hydroxy-butyryl-CoA <=> Tiglyl-CoA + H2O | cytosol | 4.2.1.17 | vmi:AL543_09430 or vmi:AL543_14355 or dex:HWD60_13890 | -
rxn32720_c: (S)-Methylmalonate semialdehyde:NAD+ oxidoreductase | 3-Oxo-2-methylpropanoate + H2O + NAD <=> Methylmalonate + NADH + 2 H+ | cytosol | 1.2.1.3 | bxe:Bxe_A0172 or sld:T261_0279 or bme:BMEII0141 | -
rxn38055_c: Valine Transaminase | L-Valine + 2-Oxoglutarate <=> L-Glutamate + 3-Methyl-2-oxobutanoate | cytosol | 2.6.1.42, 2.6.1.6 | vmi:AL543_09665 | -
rxn38053_c: Isoleucine Transaminase | L-Isoleucine + 2-Oxoglutarate <=> L-Glutamate + 3MOP | cytosol | 2.6.1.42 | vmi:AL543_09665 | -
rxn38054_c: BRANCHED-CHAINAMINOTRANSFERLEU-RXN | L-Leucine + 2-Oxoglutarate <=> L-Glutamate + 4MOP | cytosol | 2.6.1.42, 2.6.1.6, 2.6.1.67 | vmi:AL543_09665 | -
rxn35554_c: 3-methyl-2-oxobutanoate dehydrogenase, 4-Methyl-2-oxopentanoate transforming | 4MOP + TPP + H+ <=> 3-Methyl-1-hydroxybutyl-TPP + CO2 | cytosol | 1.2.4.4 | sta:STHERM_c19760 | -
rxn35553_c: 3-methyl-2-oxobutanoate dehydrogenase, 3-Methyl-2-oxopentanoate transforming | TPP + H+ + 3MOP <=> 2-Methyl-1-hydroxybutyl-TPP + CO2 | cytosol | 1.2.4.4 | sta:STHERM_c19760 | -
rxn35549_c: 3-methyl-2-oxobutanoate dehydrogenase | TPP + H+ + 3-Methyl-2-oxobutanoate <=> CO2 + 2-Methyl-1-hydroxypropyl-TPP | cytosol | 1.2.4.4 | sta:STHERM_c19760 | -
rxn35551_c: 3-methyl-2-oxobutanoate dehydrogenase, 2-Methyl-1-hydroxypropyl-ThPP transforming | 2-Methyl-1-hydroxypropyl-TPP + Lipoamide <=> TPP + S-(2-Methylpropionyl)-dihydrolipoamide | cytosol | 1.2.4.4 | sta:STHERM_c19760 | -